Drug metabolism - cytochrome P450 in Gardnerella vaginalis
Subsystem of 2702.499 (emmamglass/bacterialvaginosis_interactions), a genome-scale metabolic model of Gardnerella vaginalis. It holds 4 reactions and 2 genes.
The model file names no subsystems; reactions are grouped by the subsystem or pathway that their identifiers have in BiGG, VMH, KEGG or MetaCyc, so a group may be only a fragment of its pathway.
The model names genes by KEGG entries, such as gvg:HMPREF0421_20841. These are probably homologs, not this organism's own genes.

reaction | equation | compartment | EC | gene rule | PMID
2-phenyl-1,3-propanediol monocarbamate:NAD+ oxidoreductase | 2-Phenyl-1,3-propanediol monocarbamate + NAD ⇌ 3-Carbamoyl-2-phenylpropionaldehyde + NADH + H+ | cytosol | 1.1.1.1 | gvg:HMPREF0421_20841 | -
4-hydroxy-5-phenyltetrahydro-1,3-oxazin-2-one:NAD+ oxidoreductase | 4-Hydroxy-5-phenyltetrahydro-1,3-oxazin-2-one + NAD → 5-Phenyl-1,3-oxazinane-2,4-dione + NADH + H+ | cytosol | 1.1.1.1 | gvg:HMPREF0421_20841 | -
alcophosphamide:NAD+ oxidoreductase | Aldophosphamide + NADH + H+ ⇌ Alcophosphamide + NAD | cytosol | 1.1.1.1 | gvg:HMPREF0421_20841 | -
4-Glutathionyl Cyclophosphamide Hydrolase | GSH + Aldophosphamide ⇌ 4-Glutathionyl cyclophosphamide + H2O | cytosol | 2.5.1.18 | abs:AZOBR_p1130155 | -

Genes: gvg:HMPREF0421_20841, abs:AZOBR_p1130155